cochliobolus_maize_leaf_community (niazchebuet/mazie_CH): Reactions with no subsystem (part 21 of 95)
Organism: an organism or community that the file does not name
2349 reactions and 3344 genes.

670. MR00151[p]
   Reduced Flavodoxin + NADP ⇌ Oxidized Flavodoxin + H+ + NADPH  (compartment p)
   Genes: GRMZM2G320305 or GRMZM2G168143 or GRMZM2G320305 or GRMZM2G059191 or GRMZM2G320305 or GRMZM2G011858 or GRMZM2G320305 or GRMZM2G059083 or GRMZM2G320305 or GRMZM2G308956 or GRMZM2G320305 or GRMZM2G395728 or GRMZM2G320305 or GRMZM2G058760 or GRMZM2G168143 or GRMZM2G059191 or GRMZM2G168143 or GRMZM2G011858 or GRMZM2G168143 or GRMZM2G059083 or GRMZM2G168143 or GRMZM2G308956 or GRMZM2G168143 or GRMZM2G395728 or GRMZM2G168143 or GRMZM2G058760 or GRMZM2G059191 or GRMZM2G011858 or GRMZM2G059191 or GRMZM2G059083 or GRMZM2G059191 or GRMZM2G308956 or GRMZM2G059191 or GRMZM2G395728 or GRMZM2G059191 or GRMZM2G058760 or GRMZM2G011858 or GRMZM2G059083 or GRMZM2G011858 or GRMZM2G308956 or GRMZM2G011858 or GRMZM2G395728 or GRMZM2G011858 or GRMZM2G058760 or GRMZM2G059083 or GRMZM2G308956 or GRMZM2G059083 or GRMZM2G395728 or GRMZM2G059083 or GRMZM2G058760 or GRMZM2G308956 or GRMZM2G395728 or GRMZM2G308956 or GRMZM2G058760 or GRMZM2G395728 or GRMZM2G058760

671. MR00151[q]
   Reduced Flavodoxin + NADP ⇌ Oxidized Flavodoxin + H+ + NADPH  (q)
   Genes: GRMZM2G320305 or GRMZM2G168143 or GRMZM2G320305 or GRMZM2G059191 or GRMZM2G320305 or GRMZM2G011858 or GRMZM2G320305 or GRMZM2G059083 or GRMZM2G320305 or GRMZM2G308956 or GRMZM2G320305 or GRMZM2G395728 or GRMZM2G320305 or GRMZM2G058760 or GRMZM2G168143 or GRMZM2G059191 or GRMZM2G168143 or GRMZM2G011858 or GRMZM2G168143 or GRMZM2G059083 or GRMZM2G168143 or GRMZM2G308956 or GRMZM2G168143 or GRMZM2G395728 or GRMZM2G168143 or GRMZM2G058760 or GRMZM2G059191 or GRMZM2G011858 or GRMZM2G059191 or GRMZM2G059083 or GRMZM2G059191 or GRMZM2G308956 or GRMZM2G059191 or GRMZM2G395728 or GRMZM2G059191 or GRMZM2G058760 or GRMZM2G011858 or GRMZM2G059083 or GRMZM2G011858 or GRMZM2G308956 or GRMZM2G011858 or GRMZM2G395728 or GRMZM2G011858 or GRMZM2G058760 or GRMZM2G059083 or GRMZM2G308956 or GRMZM2G059083 or GRMZM2G395728 or GRMZM2G059083 or GRMZM2G058760 or GRMZM2G308956 or GRMZM2G395728 or GRMZM2G308956 or GRMZM2G058760 or GRMZM2G395728 or GRMZM2G058760

672. MR00152[c]
   Flavonoid + Oxygen + H+ + NADPH ⇌ 3-Hydroxy-Flavonoids + H2O + NADP  (cytosol)
   Genes: GRMZM5G822100 or GRMZM2G147467 or GRMZM5G822100 or GRMZM2G125482 or GRMZM5G822100 or GRMZM5G830329 or GRMZM5G822100 or GRMZM2G160763 or GRMZM5G822100 or GRMZM2G154752 or GRMZM5G822100 or GRMZM2G425127 or GRMZM5G822100 or GRMZM5G851862 or GRMZM5G822100 or pr1 or GRMZM5G822100 or GRMZM2G313750 or GRMZM5G822100 or GRMZM2G049424 or GRMZM5G822100 or GRMZM2G104783 or GRMZM5G822100 or GRMZM2G034471 or GRMZM5G822100 or GRMZM2G093286 or GRMZM5G822100 or GRMZM2G321033 or GRMZM5G822100 or AC186603.6_FGP003 or GRMZM5G822100 or GRMZM2G092823 or GRMZM5G822100 or GRMZM2G055431 or GRMZM2G147467 or GRMZM2G125482 or GRMZM2G147467 or GRMZM5G830329 or GRMZM2G147467 or GRMZM2G160763 or GRMZM2G147467 or GRMZM2G154752 or GRMZM2G147467 or GRMZM2G425127 or GRMZM2G147467 or GRMZM5G851862 or GRMZM2G147467 or pr1 or GRMZM2G147467 or GRMZM2G313750 or GRMZM2G147467 or GRMZM2G049424 or GRMZM2G147467 or GRMZM2G104783 or GRMZM2G147467 or GRMZM2G034471 or GRMZM2G147467 or GRMZM2G093286 or GRMZM2G147467 or GRMZM2G321033 or GRMZM2G147467 or AC186603.6_FGP003 or GRMZM2G147467 or GRMZM2G092823 or GRMZM2G147467 or GRMZM2G055431 or GRMZM2G125482 or GRMZM5G830329 or GRMZM2G125482 or GRMZM2G160763 or GRMZM2G125482 or GRMZM2G154752 or GRMZM2G125482 or GRMZM2G425127 or GRMZM2G125482 or GRMZM5G851862 or GRMZM2G125482 or pr1 or GRMZM2G125482 or GRMZM2G313750 or GRMZM2G125482 or GRMZM2G049424 or GRMZM2G125482 or GRMZM2G104783 or GRMZM2G125482 or GRMZM2G034471 or GRMZM2G125482 or GRMZM2G093286 or GRMZM2G125482 or GRMZM2G321033 or GRMZM2G125482 or AC186603.6_FGP003 or GRMZM2G125482 or GRMZM2G092823 or GRMZM2G125482 or GRMZM2G055431 or GRMZM5G830329 or GRMZM2G160763 or GRMZM5G830329 or GRMZM2G154752 or GRMZM5G830329 or GRMZM2G425127 or GRMZM5G830329 or GRMZM5G851862 or GRMZM5G830329 or pr1 or GRMZM5G830329 or GRMZM2G313750 or GRMZM5G830329 or GRMZM2G049424 or GRMZM5G830329 or GRMZM2G104783 or GRMZM5G830329 or GRMZM2G034471 or GRMZM5G830329 or GRMZM2G093286 or GRMZM5G830329 or GRMZM2G321033 or GRMZM5G830329 or AC186603.6_FGP003 or GRMZM5G830329 or GRMZM2G092823 or GRMZM5G830329 or GRMZM2G055431 or GRMZM2G160763 or GRMZM2G154752 or GRMZM2G160763 or GRMZM2G425127 or GRMZM2G160763 or GRMZM5G851862 or GRMZM2G160763 or pr1 or GRMZM2G160763 or GRMZM2G313750 or GRMZM2G160763 or GRMZM2G049424 or GRMZM2G160763 or GRMZM2G104783 or GRMZM2G160763 or GRMZM2G034471 or GRMZM2G160763 or GRMZM2G093286 or GRMZM2G160763 or GRMZM2G321033 or GRMZM2G160763 or AC186603.6_FGP003 or GRMZM2G160763 or GRMZM2G092823 or GRMZM2G160763 or GRMZM2G055431 or GRMZM2G154752 or GRMZM2G425127 or GRMZM2G154752 or GRMZM5G851862 or GRMZM2G154752 or pr1 or GRMZM2G154752 or GRMZM2G313750 or GRMZM2G154752 or GRMZM2G049424 or GRMZM2G154752 or GRMZM2G104783 or GRMZM2G154752 or GRMZM2G034471 or GRMZM2G154752 or GRMZM2G093286 or GRMZM2G154752 or GRMZM2G321033 or GRMZM2G154752 or AC186603.6_FGP003 or GRMZM2G154752 or GRMZM2G092823 or GRMZM2G154752 or GRMZM2G055431 or GRMZM2G425127 or GRMZM5G851862 or GRMZM2G425127 or pr1 or GRMZM2G425127 or GRMZM2G313750 or GRMZM2G425127 or GRMZM2G049424 or GRMZM2G425127 or GRMZM2G104783 or GRMZM2G425127 or GRMZM2G034471 or GRMZM2G425127 or GRMZM2G093286 or GRMZM2G425127 or GRMZM2G321033 or GRMZM2G425127 or AC186603.6_FGP003 or GRMZM2G425127 or GRMZM2G092823 or GRMZM2G425127 or GRMZM2G055431 or GRMZM5G851862 or pr1 or GRMZM5G851862 or GRMZM2G313750 or GRMZM5G851862 or GRMZM2G049424 or GRMZM5G851862 or GRMZM2G104783 or GRMZM5G851862 or GRMZM2G034471 or GRMZM5G851862 or GRMZM2G093286 or GRMZM5G851862 or GRMZM2G321033 or GRMZM5G851862 or AC186603.6_FGP003 or GRMZM5G851862 or GRMZM2G092823 or GRMZM5G851862 or GRMZM2G055431 or pr1 or GRMZM2G313750 or pr1 or GRMZM2G049424 or pr1 or GRMZM2G104783 or pr1 or GRMZM2G034471 or pr1 or GRMZM2G093286 or pr1 or GRMZM2G321033 or pr1 or AC186603.6_FGP003 or pr1 or GRMZM2G092823 or pr1 or GRMZM2G055431 or GRMZM2G313750 or GRMZM2G049424 or GRMZM2G313750 or GRMZM2G104783 or GRMZM2G313750 or GRMZM2G034471 or GRMZM2G313750 or GRMZM2G093286 or GRMZM2G313750 or GRMZM2G321033 or GRMZM2G313750 or AC186603.6_FGP003 or GRMZM2G313750 or GRMZM2G092823 or GRMZM2G313750 or GRMZM2G055431 or GRMZM2G049424 or GRMZM2G104783 or GRMZM2G049424 or GRMZM2G034471 or GRMZM2G049424 or GRMZM2G093286 or GRMZM2G049424 or GRMZM2G321033 or GRMZM2G049424 or AC186603.6_FGP003 or GRMZM2G049424 or GRMZM2G092823 or GRMZM2G049424 or GRMZM2G055431 or GRMZM2G104783 or GRMZM2G034471 or GRMZM2G104783 or GRMZM2G093286 or GRMZM2G104783 or GRMZM2G321033 or GRMZM2G104783 or AC186603.6_FGP003 or GRMZM2G104783 or GRMZM2G092823 or GRMZM2G104783 or GRMZM2G055431 or GRMZM2G034471 or GRMZM2G093286 or GRMZM2G034471 or GRMZM2G321033 or GRMZM2G034471 or AC186603.6_FGP003 or GRMZM2G034471 or GRMZM2G092823 or GRMZM2G034471 or GRMZM2G055431 or GRMZM2G093286 or GRMZM2G321033 or GRMZM2G093286 or AC186603.6_FGP003 or GRMZM2G093286 or GRMZM2G092823 or GRMZM2G093286 or GRMZM2G055431 or GRMZM2G321033 or AC186603.6_FGP003 or GRMZM2G321033 or GRMZM2G092823 or GRMZM2G321033 or GRMZM2G055431 or AC186603.6_FGP003 or GRMZM2G092823 or AC186603.6_FGP003 or GRMZM2G055431 or GRMZM2G092823 or GRMZM2G055431

673. MR00152[d]
   Flavonoid + Oxygen + H+ + NADPH ⇌ 3-Hydroxy-Flavonoids + H2O + NADP  (d)
   Genes: GRMZM5G822100 or GRMZM2G147467 or GRMZM5G822100 or GRMZM2G125482 or GRMZM5G822100 or GRMZM5G830329 or GRMZM5G822100 or GRMZM2G160763 or GRMZM5G822100 or GRMZM2G154752 or GRMZM5G822100 or GRMZM2G425127 or GRMZM5G822100 or GRMZM5G851862 or GRMZM5G822100 or pr1 or GRMZM5G822100 or GRMZM2G313750 or GRMZM5G822100 or GRMZM2G049424 or GRMZM5G822100 or GRMZM2G104783 or GRMZM5G822100 or GRMZM2G034471 or GRMZM5G822100 or GRMZM2G093286 or GRMZM5G822100 or GRMZM2G321033 or GRMZM5G822100 or AC186603.6_FGP003 or GRMZM5G822100 or GRMZM2G092823 or GRMZM5G822100 or GRMZM2G055431 or GRMZM2G147467 or GRMZM2G125482 or GRMZM2G147467 or GRMZM5G830329 or GRMZM2G147467 or GRMZM2G160763 or GRMZM2G147467 or GRMZM2G154752 or GRMZM2G147467 or GRMZM2G425127 or GRMZM2G147467 or GRMZM5G851862 or GRMZM2G147467 or pr1 or GRMZM2G147467 or GRMZM2G313750 or GRMZM2G147467 or GRMZM2G049424 or GRMZM2G147467 or GRMZM2G104783 or GRMZM2G147467 or GRMZM2G034471 or GRMZM2G147467 or GRMZM2G093286 or GRMZM2G147467 or GRMZM2G321033 or GRMZM2G147467 or AC186603.6_FGP003 or GRMZM2G147467 or GRMZM2G092823 or GRMZM2G147467 or GRMZM2G055431 or GRMZM2G125482 or GRMZM5G830329 or GRMZM2G125482 or GRMZM2G160763 or GRMZM2G125482 or GRMZM2G154752 or GRMZM2G125482 or GRMZM2G425127 or GRMZM2G125482 or GRMZM5G851862 or GRMZM2G125482 or pr1 or GRMZM2G125482 or GRMZM2G313750 or GRMZM2G125482 or GRMZM2G049424 or GRMZM2G125482 or GRMZM2G104783 or GRMZM2G125482 or GRMZM2G034471 or GRMZM2G125482 or GRMZM2G093286 or GRMZM2G125482 or GRMZM2G321033 or GRMZM2G125482 or AC186603.6_FGP003 or GRMZM2G125482 or GRMZM2G092823 or GRMZM2G125482 or GRMZM2G055431 or GRMZM5G830329 or GRMZM2G160763 or GRMZM5G830329 or GRMZM2G154752 or GRMZM5G830329 or GRMZM2G425127 or GRMZM5G830329 or GRMZM5G851862 or GRMZM5G830329 or pr1 or GRMZM5G830329 or GRMZM2G313750 or GRMZM5G830329 or GRMZM2G049424 or GRMZM5G830329 or GRMZM2G104783 or GRMZM5G830329 or GRMZM2G034471 or GRMZM5G830329 or GRMZM2G093286 or GRMZM5G830329 or GRMZM2G321033 or GRMZM5G830329 or AC186603.6_FGP003 or GRMZM5G830329 or GRMZM2G092823 or GRMZM5G830329 or GRMZM2G055431 or GRMZM2G160763 or GRMZM2G154752 or GRMZM2G160763 or GRMZM2G425127 or GRMZM2G160763 or GRMZM5G851862 or GRMZM2G160763 or pr1 or GRMZM2G160763 or GRMZM2G313750 or GRMZM2G160763 or GRMZM2G049424 or GRMZM2G160763 or GRMZM2G104783 or GRMZM2G160763 or GRMZM2G034471 or GRMZM2G160763 or GRMZM2G093286 or GRMZM2G160763 or GRMZM2G321033 or GRMZM2G160763 or AC186603.6_FGP003 or GRMZM2G160763 or GRMZM2G092823 or GRMZM2G160763 or GRMZM2G055431 or GRMZM2G154752 or GRMZM2G425127 or GRMZM2G154752 or GRMZM5G851862 or GRMZM2G154752 or pr1 or GRMZM2G154752 or GRMZM2G313750 or GRMZM2G154752 or GRMZM2G049424 or GRMZM2G154752 or GRMZM2G104783 or GRMZM2G154752 or GRMZM2G034471 or GRMZM2G154752 or GRMZM2G093286 or GRMZM2G154752 or GRMZM2G321033 or GRMZM2G154752 or AC186603.6_FGP003 or GRMZM2G154752 or GRMZM2G092823 or GRMZM2G154752 or GRMZM2G055431 or GRMZM2G425127 or GRMZM5G851862 or GRMZM2G425127 or pr1 or GRMZM2G425127 or GRMZM2G313750 or GRMZM2G425127 or GRMZM2G049424 or GRMZM2G425127 or GRMZM2G104783 or GRMZM2G425127 or GRMZM2G034471 or GRMZM2G425127 or GRMZM2G093286 or GRMZM2G425127 or GRMZM2G321033 or GRMZM2G425127 or AC186603.6_FGP003 or GRMZM2G425127 or GRMZM2G092823 or GRMZM2G425127 or GRMZM2G055431 or GRMZM5G851862 or pr1 or GRMZM5G851862 or GRMZM2G313750 or GRMZM5G851862 or GRMZM2G049424 or GRMZM5G851862 or GRMZM2G104783 or GRMZM5G851862 or GRMZM2G034471 or GRMZM5G851862 or GRMZM2G093286 or GRMZM5G851862 or GRMZM2G321033 or GRMZM5G851862 or AC186603.6_FGP003 or GRMZM5G851862 or GRMZM2G092823 or GRMZM5G851862 or GRMZM2G055431 or pr1 or GRMZM2G313750 or pr1 or GRMZM2G049424 or pr1 or GRMZM2G104783 or pr1 or GRMZM2G034471 or pr1 or GRMZM2G093286 or pr1 or GRMZM2G321033 or pr1 or AC186603.6_FGP003 or pr1 or GRMZM2G092823 or pr1 or GRMZM2G055431 or GRMZM2G313750 or GRMZM2G049424 or GRMZM2G313750 or GRMZM2G104783 or GRMZM2G313750 or GRMZM2G034471 or GRMZM2G313750 or GRMZM2G093286 or GRMZM2G313750 or GRMZM2G321033 or GRMZM2G313750 or AC186603.6_FGP003 or GRMZM2G313750 or GRMZM2G092823 or GRMZM2G313750 or GRMZM2G055431 or GRMZM2G049424 or GRMZM2G104783 or GRMZM2G049424 or GRMZM2G034471 or GRMZM2G049424 or GRMZM2G093286 or GRMZM2G049424 or GRMZM2G321033 or GRMZM2G049424 or AC186603.6_FGP003 or GRMZM2G049424 or GRMZM2G092823 or GRMZM2G049424 or GRMZM2G055431 or GRMZM2G104783 or GRMZM2G034471 or GRMZM2G104783 or GRMZM2G093286 or GRMZM2G104783 or GRMZM2G321033 or GRMZM2G104783 or AC186603.6_FGP003 or GRMZM2G104783 or GRMZM2G092823 or GRMZM2G104783 or GRMZM2G055431 or GRMZM2G034471 or GRMZM2G093286 or GRMZM2G034471 or GRMZM2G321033 or GRMZM2G034471 or AC186603.6_FGP003 or GRMZM2G034471 or GRMZM2G092823 or GRMZM2G034471 or GRMZM2G055431 or GRMZM2G093286 or GRMZM2G321033 or GRMZM2G093286 or AC186603.6_FGP003 or GRMZM2G093286 or GRMZM2G092823 or GRMZM2G093286 or GRMZM2G055431 or GRMZM2G321033 or AC186603.6_FGP003 or GRMZM2G321033 or GRMZM2G092823 or GRMZM2G321033 or GRMZM2G055431 or AC186603.6_FGP003 or GRMZM2G092823 or AC186603.6_FGP003 or GRMZM2G055431 or GRMZM2G092823 or GRMZM2G055431

674. MR00155[n]
   10-Formyl-Thf + 10 Glt + 10 ATP → Formyl-Thf-Glu-N + 10 ADP + 10 Orthophosphate  (nucleus)
   Genes: GRMZM2G009070

675. MR00470[n]
   Formyl-Thf-Glu-N + ADP + Orthophosphate ⇌ Tetrahydrofolyl-[Glu](N) + Carboxyl-Group + ATP  (nucleus)
   Genes: GRMZM2G150485 or GRMZM5G824944 or GRMZM2G150485 or AC233922.1_FGP005 or GRMZM2G150485 or GRMZM2G130790 or GRMZM5G824944 or AC233922.1_FGP005 or GRMZM5G824944 or GRMZM2G130790 or AC233922.1_FGP005 or GRMZM2G130790

676. R09094
   Carboxyl-Group ⇌ CO2  (nucleus)

677. MR00167[c]
   Gln-tRNAs + ATP + Gln + H+ → Charged-Gln-tRNAs + Diphosphate + AMP  (cytosol)
   Genes: GRMZM2G032049 or GRMZM2G048012

678. MR00167[m]
   Gln + Gln-tRNAs + H+ + ATP → Charged-Gln-tRNAs + AMP + Diphosphate  (mitochondrion)
   Genes: GRMZM2G032049 or GRMZM2G048012

679. MR00167[p]
   Gln + Gln-tRNAs + H+ + ATP → Charged-Gln-tRNAs + Diphosphate + AMP  (compartment p)
   Genes: GRMZM2G032049 or GRMZM2G048012

680. MR00167[d]
   Gln-tRNAs + ATP + Gln + H+ → Diphosphate + AMP + Charged-Gln-tRNAs  (d)
   Genes: GRMZM2G032049 or GRMZM2G048012

681. MR00167[n]
   Gln + Gln-tRNAs + H+ + ATP → Charged-Gln-tRNAs + AMP + Diphosphate  (nucleus)
   Genes: GRMZM2G032049 or GRMZM2G048012

682. MR00167[q]
   Gln + Gln-tRNAs + H+ + ATP → Charged-Gln-tRNAs + Diphosphate + AMP  (q)
   Genes: GRMZM2G032049 or GRMZM2G048012

683. MR00169[c]
   Glycogenin + UDP-Glucose → Glucosyl-Glycogenin + UDP  (cytosol)
   Genes: GRMZM2G481027 or GRMZM2G087326 or GRMZM2G481027 or GRMZM2G046436 or GRMZM2G481027 or GRMZM2G456174 or GRMZM2G481027 or GRMZM5G830681 or GRMZM2G481027 or gpm374 or GRMZM2G481027 or GRMZM2G034945 or GRMZM2G481027 or GRMZM2G045287 or GRMZM2G481027 or GRMZM2G173341 or GRMZM2G087326 or GRMZM2G046436 or GRMZM2G087326 or GRMZM2G456174 or GRMZM2G087326 or GRMZM5G830681 or GRMZM2G087326 or gpm374 or GRMZM2G087326 or GRMZM2G034945 or GRMZM2G087326 or GRMZM2G045287 or GRMZM2G087326 or GRMZM2G173341 or GRMZM2G046436 or GRMZM2G456174 or GRMZM2G046436 or GRMZM5G830681 or GRMZM2G046436 or gpm374 or GRMZM2G046436 or GRMZM2G034945 or GRMZM2G046436 or GRMZM2G045287 or GRMZM2G046436 or GRMZM2G173341 or GRMZM2G456174 or GRMZM5G830681 or GRMZM2G456174 or gpm374 or GRMZM2G456174 or GRMZM2G034945 or GRMZM2G456174 or GRMZM2G045287 or GRMZM2G456174 or GRMZM2G173341 or GRMZM5G830681 or gpm374 or GRMZM5G830681 or GRMZM2G034945 or GRMZM5G830681 or GRMZM2G045287 or GRMZM5G830681 or GRMZM2G173341 or gpm374 or GRMZM2G034945 or gpm374 or GRMZM2G045287 or gpm374 or GRMZM2G173341 or GRMZM2G034945 or GRMZM2G045287 or GRMZM2G034945 or GRMZM2G173341 or GRMZM2G045287 or GRMZM2G173341

684. MR00524[c]
   UDP-Glucose + Glucosyl-Glycogenin → (1,4-alpha-D-glucosyl)n-glucosyl glucogenin + UDP  (cytosol)
   Genes: GRMZM2G481027 or GRMZM2G087326 or GRMZM2G481027 or GRMZM2G046436 or GRMZM2G481027 or GRMZM2G456174 or GRMZM2G481027 or GRMZM5G830681 or GRMZM2G481027 or gpm374 or GRMZM2G481027 or GRMZM2G034945 or GRMZM2G481027 or GRMZM2G045287 or GRMZM2G481027 or GRMZM2G173341 or GRMZM2G087326 or GRMZM2G046436 or GRMZM2G087326 or GRMZM2G456174 or GRMZM2G087326 or GRMZM5G830681 or GRMZM2G087326 or gpm374 or GRMZM2G087326 or GRMZM2G034945 or GRMZM2G087326 or GRMZM2G045287 or GRMZM2G087326 or GRMZM2G173341 or GRMZM2G046436 or GRMZM2G456174 or GRMZM2G046436 or GRMZM5G830681 or GRMZM2G046436 or gpm374 or GRMZM2G046436 or GRMZM2G034945 or GRMZM2G046436 or GRMZM2G045287 or GRMZM2G046436 or GRMZM2G173341 or GRMZM2G456174 or GRMZM5G830681 or GRMZM2G456174 or gpm374 or GRMZM2G456174 or GRMZM2G034945 or GRMZM2G456174 or GRMZM2G045287 or GRMZM2G456174 or GRMZM2G173341 or GRMZM5G830681 or gpm374 or GRMZM5G830681 or GRMZM2G034945 or GRMZM5G830681 or GRMZM2G045287 or GRMZM5G830681 or GRMZM2G173341 or gpm374 or GRMZM2G034945 or gpm374 or GRMZM2G045287 or gpm374 or GRMZM2G173341 or GRMZM2G034945 or GRMZM2G045287 or GRMZM2G034945 or GRMZM2G173341 or GRMZM2G045287 or GRMZM2G173341

685. MR00169[d]
   Glycogenin + UDP-Glucose → Glucosyl-Glycogenin + UDP  (d)
   Genes: GRMZM2G481027 or GRMZM2G087326 or GRMZM2G481027 or GRMZM2G046436 or GRMZM2G481027 or GRMZM2G456174 or GRMZM2G481027 or GRMZM5G830681 or GRMZM2G481027 or gpm374 or GRMZM2G481027 or GRMZM2G034945 or GRMZM2G481027 or GRMZM2G045287 or GRMZM2G481027 or GRMZM2G173341 or GRMZM2G087326 or GRMZM2G046436 or GRMZM2G087326 or GRMZM2G456174 or GRMZM2G087326 or GRMZM5G830681 or GRMZM2G087326 or gpm374 or GRMZM2G087326 or GRMZM2G034945 or GRMZM2G087326 or GRMZM2G045287 or GRMZM2G087326 or GRMZM2G173341 or GRMZM2G046436 or GRMZM2G456174 or GRMZM2G046436 or GRMZM5G830681 or GRMZM2G046436 or gpm374 or GRMZM2G046436 or GRMZM2G034945 or GRMZM2G046436 or GRMZM2G045287 or GRMZM2G046436 or GRMZM2G173341 or GRMZM2G456174 or GRMZM5G830681 or GRMZM2G456174 or gpm374 or GRMZM2G456174 or GRMZM2G034945 or GRMZM2G456174 or GRMZM2G045287 or GRMZM2G456174 or GRMZM2G173341 or GRMZM5G830681 or gpm374 or GRMZM5G830681 or GRMZM2G034945 or GRMZM5G830681 or GRMZM2G045287 or GRMZM5G830681 or GRMZM2G173341 or gpm374 or GRMZM2G034945 or gpm374 or GRMZM2G045287 or gpm374 or GRMZM2G173341 or GRMZM2G034945 or GRMZM2G045287 or GRMZM2G034945 or GRMZM2G173341 or GRMZM2G045287 or GRMZM2G173341

686. MR00524[d]
   UDP-Glucose + Glucosyl-Glycogenin → (1,4-alpha-D-glucosyl)n-glucosyl glucogenin + UDP  (d)
   Genes: GRMZM2G481027 or GRMZM2G087326 or GRMZM2G481027 or GRMZM2G046436 or GRMZM2G481027 or GRMZM2G456174 or GRMZM2G481027 or GRMZM5G830681 or GRMZM2G481027 or gpm374 or GRMZM2G481027 or GRMZM2G034945 or GRMZM2G481027 or GRMZM2G045287 or GRMZM2G481027 or GRMZM2G173341 or GRMZM2G087326 or GRMZM2G046436 or GRMZM2G087326 or GRMZM2G456174 or GRMZM2G087326 or GRMZM5G830681 or GRMZM2G087326 or gpm374 or GRMZM2G087326 or GRMZM2G034945 or GRMZM2G087326 or GRMZM2G045287 or GRMZM2G087326 or GRMZM2G173341 or GRMZM2G046436 or GRMZM2G456174 or GRMZM2G046436 or GRMZM5G830681 or GRMZM2G046436 or gpm374 or GRMZM2G046436 or GRMZM2G034945 or GRMZM2G046436 or GRMZM2G045287 or GRMZM2G046436 or GRMZM2G173341 or GRMZM2G456174 or GRMZM5G830681 or GRMZM2G456174 or gpm374 or GRMZM2G456174 or GRMZM2G034945 or GRMZM2G456174 or GRMZM2G045287 or GRMZM2G456174 or GRMZM2G173341 or GRMZM5G830681 or gpm374 or GRMZM5G830681 or GRMZM2G034945 or GRMZM5G830681 or GRMZM2G045287 or GRMZM5G830681 or GRMZM2G173341 or gpm374 or GRMZM2G034945 or gpm374 or GRMZM2G045287 or gpm374 or GRMZM2G173341 or GRMZM2G034945 or GRMZM2G045287 or GRMZM2G034945 or GRMZM2G173341 or GRMZM2G045287 or GRMZM2G173341

687. MR00170[c]
   Glycogens + Orthophosphate → D-Glucose 1-Phosphate + Cpd0-971  (cytosol)
   Genes: gpm274 or GRMZM2G074158

688. MR00171[c]
   6 Orthophosphate + Glycogens ⇌ 6 Maltotetraose + 6 D-Glucose 1-Phosphate  (cytosol)
   Genes: gpm274 or GRMZM2G074158

689. MR00382[c]
   Nucleoside Triphosphate + H+ + D-Glucose 1-Phosphate ⇌ Ndp-Alpha-D-Glucoses + Diphosphate  (cytosol)

690. MR00735[c]
   Orthophosphate + Maltotetraose → Maltotriose + D-Glucose 1-Phosphate  (cytosol)
   Genes: gpm274 or GRMZM2G074158

691. MR00736[c]
   H2O + Maltotriose → Alpha-Glucose + Maltose  (cytosol)
   Genes: GRMZM2G100828 or AC203753.4_FGP006 or GRMZM2G100828 or GRMZM2G311969 or GRMZM2G100828 or GRMZM2G428518 or GRMZM2G100828 or GRMZM2G009282 or AC203753.4_FGP006 or GRMZM2G311969 or AC203753.4_FGP006 or GRMZM2G428518 or AC203753.4_FGP006 or GRMZM2G009282 or GRMZM2G311969 or GRMZM2G428518 or GRMZM2G311969 or GRMZM2G009282 or GRMZM2G428518 or GRMZM2G009282

692. MR00734[c]
   H2O + Cpd0-971 → Cpd0-1027 + Maltotetraose  (cytosol)
   Genes: GRMZM2G040843 or GRMZM2G022782 or GRMZM2G040843 or GRMZM2G136139 or GRMZM2G040843 or GRMZM2G007277 or GRMZM2G040843 or GRMZM2G084694 or GRMZM2G040843 or GRMZM2G115451 or GRMZM2G022782 or GRMZM2G136139 or GRMZM2G022782 or GRMZM2G007277 or GRMZM2G022782 or GRMZM2G084694 or GRMZM2G022782 or GRMZM2G115451 or GRMZM2G136139 or GRMZM2G007277 or GRMZM2G136139 or GRMZM2G084694 or GRMZM2G136139 or GRMZM2G115451 or GRMZM2G007277 or GRMZM2G084694 or GRMZM2G007277 or GRMZM2G115451 or GRMZM2G084694 or GRMZM2G115451

693. MR00951[c]
   25 H2O + Cpd0-1027 → 25 Alpha-Glucose  (cytosol)
   Genes: GRMZM2G145905 or GRMZM2G314656 or GRMZM2G145905 or GRMZM2G064366 or GRMZM2G314656 or GRMZM2G064366

694. MR00950[c]
   Cpd0-971 → Truncated-Limit-Dextrins  (cytosol)
   Genes: GRMZM2G013811 or GRMZM2G136803

695. MR00085[c]
   Truncated-Limit-Dextrins + 4 H2O → Cpd0-1027 + 4 Alpha-Glucose  (cytosol)
   Genes: GRMZM2G040843 or GRMZM2G022782 or GRMZM2G040843 or GRMZM2G136139 or GRMZM2G040843 or GRMZM2G007277 or GRMZM2G040843 or GRMZM2G084694 or GRMZM2G040843 or GRMZM2G115451 or GRMZM2G022782 or GRMZM2G136139 or GRMZM2G022782 or GRMZM2G007277 or GRMZM2G022782 or GRMZM2G084694 or GRMZM2G022782 or GRMZM2G115451 or GRMZM2G136139 or GRMZM2G007277 or GRMZM2G136139 or GRMZM2G084694 or GRMZM2G136139 or GRMZM2G115451 or GRMZM2G007277 or GRMZM2G084694 or GRMZM2G007277 or GRMZM2G115451 or GRMZM2G084694 or GRMZM2G115451

696. MR00170[m]
   Glycogens + Orthophosphate → D-Glucose 1-Phosphate + Cpd0-971  (mitochondrion)
   Genes: gpm274 or GRMZM2G074158

697. MR00171[m]
   6 Orthophosphate + Glycogens ⇌ 6 Maltotetraose + 6 D-Glucose 1-Phosphate  (mitochondrion)
   Genes: gpm274 or GRMZM2G074158

698. MR00734[m]
   H2O + Cpd0-971 → Cpd0-1027 + Maltotetraose  (mitochondrion)
   Genes: GRMZM2G040843 or GRMZM2G022782 or GRMZM2G040843 or GRMZM2G136139 or GRMZM2G040843 or GRMZM2G007277 or GRMZM2G040843 or GRMZM2G084694 or GRMZM2G040843 or GRMZM2G115451 or GRMZM2G022782 or GRMZM2G136139 or GRMZM2G022782 or GRMZM2G007277 or GRMZM2G022782 or GRMZM2G084694 or GRMZM2G022782 or GRMZM2G115451 or GRMZM2G136139 or GRMZM2G007277 or GRMZM2G136139 or GRMZM2G084694 or GRMZM2G136139 or GRMZM2G115451 or GRMZM2G007277 or GRMZM2G084694 or GRMZM2G007277 or GRMZM2G115451 or GRMZM2G084694 or GRMZM2G115451

699. MR00952[m]
   Cpd0-1027 + 25 Orthophosphate → 25 D-Glucose 1-Phosphate  (mitochondrion)
   Genes: gpm274 or GRMZM2G074158

700. MR00950[m]
   Cpd0-971 → Truncated-Limit-Dextrins  (mitochondrion)
   Genes: GRMZM2G013811 or GRMZM2G136803

701. MR00085[m]
   4 H2O + Truncated-Limit-Dextrins → 4 Alpha-Glucose + Cpd0-1027  (mitochondrion)
   Genes: GRMZM2G040843 or GRMZM2G022782 or GRMZM2G040843 or GRMZM2G136139 or GRMZM2G040843 or GRMZM2G007277 or GRMZM2G040843 or GRMZM2G084694 or GRMZM2G040843 or GRMZM2G115451 or GRMZM2G022782 or GRMZM2G136139 or GRMZM2G022782 or GRMZM2G007277 or GRMZM2G022782 or GRMZM2G084694 or GRMZM2G022782 or GRMZM2G115451 or GRMZM2G136139 or GRMZM2G007277 or GRMZM2G136139 or GRMZM2G084694 or GRMZM2G136139 or GRMZM2G115451 or GRMZM2G007277 or GRMZM2G084694 or GRMZM2G007277 or GRMZM2G115451 or GRMZM2G084694 or GRMZM2G115451

702. MR00170[p]
   Glycogens + Orthophosphate → D-Glucose 1-Phosphate + Cpd0-971  (compartment p)
   Genes: gpm274 or GRMZM2G074158

703. MR00171[p]
   6 Orthophosphate + Glycogens ⇌ 6 Maltotetraose + 6 D-Glucose 1-Phosphate  (compartment p)
   Genes: gpm274 or GRMZM2G074158

704. MR00250[p]
   (Glucan)N + Orthophosphate ⇌ (Glucan)N-1 + D-Glucose 1-Phosphate  (compartment p)

705. MR00735[p]
   Orthophosphate + Maltotetraose → Maltotriose + D-Glucose 1-Phosphate  (compartment p)
   Genes: gpm274 or GRMZM2G074158

706. MR00116[p]
   Maltose + Maltotriose → Maltotetraose + Alpha-Glucose  (compartment p)
   Genes: GRMZM2G013811 or GRMZM2G136803

707. MR00447[p]
   Linamarin + H2O ⇌ 2-Hydroxy-2-Methylpropanenitrile + Alpha-Glucose  (compartment p)
   Genes: glu1 or GRMZM2G031628 or glu1 or GRMZM2G031660 or glu1 or GRMZM2G112704 or glu1 or GRMZM2G069024 or glu1 or GRMZM2G118003 or glu1 or AC217401.3_FGP002 or GRMZM2G031628 or GRMZM2G031660 or GRMZM2G031628 or GRMZM2G112704 or GRMZM2G031628 or GRMZM2G069024 or GRMZM2G031628 or GRMZM2G118003 or GRMZM2G031628 or AC217401.3_FGP002 or GRMZM2G031660 or GRMZM2G112704 or GRMZM2G031660 or GRMZM2G069024 or GRMZM2G031660 or GRMZM2G118003 or GRMZM2G031660 or AC217401.3_FGP002 or GRMZM2G112704 or GRMZM2G069024 or GRMZM2G112704 or GRMZM2G118003 or GRMZM2G112704 or AC217401.3_FGP002 or GRMZM2G069024 or GRMZM2G118003 or GRMZM2G069024 or AC217401.3_FGP002 or GRMZM2G118003 or AC217401.3_FGP002

708. MR00700[p]
   Lotaustralin + H2O ⇌ (2R)-2-Hydroxy-2-Methylbutanenitrile + Alpha-Glucose  (compartment p)
   Genes: glu1 or GRMZM2G031628 or glu1 or GRMZM2G031660 or glu1 or GRMZM2G112704 or glu1 or GRMZM2G069024 or glu1 or GRMZM2G118003 or glu1 or AC217401.3_FGP002 or GRMZM2G031628 or GRMZM2G031660 or GRMZM2G031628 or GRMZM2G112704 or GRMZM2G031628 or GRMZM2G069024 or GRMZM2G031628 or GRMZM2G118003 or GRMZM2G031628 or AC217401.3_FGP002 or GRMZM2G031660 or GRMZM2G112704 or GRMZM2G031660 or GRMZM2G069024 or GRMZM2G031660 or GRMZM2G118003 or GRMZM2G031660 or AC217401.3_FGP002 or GRMZM2G112704 or GRMZM2G069024 or GRMZM2G112704 or GRMZM2G118003 or GRMZM2G112704 or AC217401.3_FGP002 or GRMZM2G069024 or GRMZM2G118003 or GRMZM2G069024 or AC217401.3_FGP002 or GRMZM2G118003 or AC217401.3_FGP002

709. MR00736[p]
   H2O + Maltotriose → Alpha-Glucose + Maltose  (compartment p)
   Genes: GRMZM2G100828 or AC203753.4_FGP006 or GRMZM2G100828 or GRMZM2G311969 or GRMZM2G100828 or GRMZM2G428518 or GRMZM2G100828 or GRMZM2G009282 or AC203753.4_FGP006 or GRMZM2G311969 or AC203753.4_FGP006 or GRMZM2G428518 or AC203753.4_FGP006 or GRMZM2G009282 or GRMZM2G311969 or GRMZM2G428518 or GRMZM2G311969 or GRMZM2G009282 or GRMZM2G428518 or GRMZM2G009282

710. MR00734[p]
   H2O + Cpd0-971 → Cpd0-1027 + Maltotetraose  (compartment p)
   Genes: GRMZM2G040843 or GRMZM2G022782 or GRMZM2G040843 or GRMZM2G136139 or GRMZM2G040843 or GRMZM2G007277 or GRMZM2G040843 or GRMZM2G084694 or GRMZM2G040843 or GRMZM2G115451 or GRMZM2G022782 or GRMZM2G136139 or GRMZM2G022782 or GRMZM2G007277 or GRMZM2G022782 or GRMZM2G084694 or GRMZM2G022782 or GRMZM2G115451 or GRMZM2G136139 or GRMZM2G007277 or GRMZM2G136139 or GRMZM2G084694 or GRMZM2G136139 or GRMZM2G115451 or GRMZM2G007277 or GRMZM2G084694 or GRMZM2G007277 or GRMZM2G115451 or GRMZM2G084694 or GRMZM2G115451

711. MR00951[p]
   25 H2O + Cpd0-1027 → 25 Alpha-Glucose  (compartment p)
   Genes: GRMZM2G145905 or GRMZM2G314656 or GRMZM2G145905 or GRMZM2G064366 or GRMZM2G314656 or GRMZM2G064366

712. MR00950[p]
   Cpd0-971 → Truncated-Limit-Dextrins  (compartment p)
   Genes: GRMZM2G013811 or GRMZM2G136803

713. MR00085[p]
   Truncated-Limit-Dextrins + 4 H2O → 4 Alpha-Glucose + Cpd0-1027  (compartment p)
   Genes: GRMZM2G040843 or GRMZM2G022782 or GRMZM2G040843 or GRMZM2G136139 or GRMZM2G040843 or GRMZM2G007277 or GRMZM2G040843 or GRMZM2G084694 or GRMZM2G040843 or GRMZM2G115451 or GRMZM2G022782 or GRMZM2G136139 or GRMZM2G022782 or GRMZM2G007277 or GRMZM2G022782 or GRMZM2G084694 or GRMZM2G022782 or GRMZM2G115451 or GRMZM2G136139 or GRMZM2G007277 or GRMZM2G136139 or GRMZM2G084694 or GRMZM2G136139 or GRMZM2G115451 or GRMZM2G007277 or GRMZM2G084694 or GRMZM2G007277 or GRMZM2G115451 or GRMZM2G084694 or GRMZM2G115451

714. MR00170[n]
   Glycogens + Orthophosphate → D-Glucose 1-Phosphate + Cpd0-971  (nucleus)
   Genes: gpm274 or GRMZM2G074158

715. MR00171[n]
   6 Orthophosphate + Glycogens ⇌ 6 Maltotetraose + 6 D-Glucose 1-Phosphate  (nucleus)
   Genes: gpm274 or GRMZM2G074158

716. MR00734[n]
   H2O + Cpd0-971 → Cpd0-1027 + Maltotetraose  (nucleus)
   Genes: GRMZM2G040843 or GRMZM2G022782 or GRMZM2G040843 or GRMZM2G136139 or GRMZM2G040843 or GRMZM2G007277 or GRMZM2G040843 or GRMZM2G084694 or GRMZM2G040843 or GRMZM2G115451 or GRMZM2G022782 or GRMZM2G136139 or GRMZM2G022782 or GRMZM2G007277 or GRMZM2G022782 or GRMZM2G084694 or GRMZM2G022782 or GRMZM2G115451 or GRMZM2G136139 or GRMZM2G007277 or GRMZM2G136139 or GRMZM2G084694 or GRMZM2G136139 or GRMZM2G115451 or GRMZM2G007277 or GRMZM2G084694 or GRMZM2G007277 or GRMZM2G115451 or GRMZM2G084694 or GRMZM2G115451

717. MR00952[n]
   Cpd0-1027 + 25 Orthophosphate → 25 D-Glucose 1-Phosphate  (nucleus)
   Genes: gpm274 or GRMZM2G074158

718. MR00950[n]
   Cpd0-971 → Truncated-Limit-Dextrins  (nucleus)
   Genes: GRMZM2G013811 or GRMZM2G136803

719. MR00085[n]
   4 H2O + Truncated-Limit-Dextrins → 4 Alpha-Glucose + Cpd0-1027  (nucleus)
   Genes: GRMZM2G040843 or GRMZM2G022782 or GRMZM2G040843 or GRMZM2G136139 or GRMZM2G040843 or GRMZM2G007277 or GRMZM2G040843 or GRMZM2G084694 or GRMZM2G040843 or GRMZM2G115451 or GRMZM2G022782 or GRMZM2G136139 or GRMZM2G022782 or GRMZM2G007277 or GRMZM2G022782 or GRMZM2G084694 or GRMZM2G022782 or GRMZM2G115451 or GRMZM2G136139 or GRMZM2G007277 or GRMZM2G136139 or GRMZM2G084694 or GRMZM2G136139 or GRMZM2G115451 or GRMZM2G007277 or GRMZM2G084694 or GRMZM2G007277 or GRMZM2G115451 or GRMZM2G084694 or GRMZM2G115451

720. MR00173[q]
   1-Chloro-24-Dinitrobenzene + Glutathione ⇌ Cl- + S-(2,4-Dinitrophenyl)Glutathione + H+  (q)
   Genes: (gst2 and gst9 and gst35 and gst1 and gst23 and gst16 and gst19 and gst41 and gst24 and gst7 and gst4 and gst8 and gst11 and gst12 and gst31 and gst40 and gst30 and gst14) or GRMZM2G041685 or GRMZM2G096153 or GRMZM2G428168 or IDP716 or IDP716 or GRMZM2G077183 or csu454_gst or GRMZM2G124974 or GRMZM2G064255 or GRMZM2G019207 or GRMZM2G052571 or GRMZM2G028821 or GRMZM2G178079 or GRMZM2G330635 or GRMZM2G162486 or GRMZM2G126781 or GRMZM2G161827 or GRMZM2G161905 or GRMZM2G150474 or GRMZM2G084369 or GRMZM2G077206 or GRMZM2G129357 or GRMZM2G149182 or GRMZM2G363540 or GRMZM2G127789 or GRMZM2G146475 or GRMZM2G146887 or GRMZM2G146913 or GRMZM2G434541 or GRMZM2G056388 or GRMZM2G447632 or GRMZM2G043291 or GRMZM2G042639 or GRMZM2G145069 or GRMZM2G025190 or GRMZM2G302373 or GRMZM2G480439 or GRMZM2G066369 or Bz2 or GRMZM2G308687

721. MR00174[c]
   Acetyl-CoA + Histones ⇌ CoA + Acetylated-Histones  (cytosol)
   Genes: GRMZM2G302778 or GRMZM2G121115 or GRMZM2G302778 or GRMZM2G139977 or GRMZM2G302778 or GRMZM2G470556 or GRMZM2G302778 or GRMZM5G807064 or GRMZM2G302778 or GRMZM2G004161 or GRMZM2G302778 or GRMZM2G069886 or GRMZM2G302778 or GRMZM2G335438 or GRMZM2G302778 or GRMZM5G851405 or GRMZM2G302778 or GRMZM2G140288 or GRMZM2G302778 or GRMZM2G365053 or GRMZM2G302778 or GRMZM2G044126 or GRMZM2G302778 or GRMZM2G400092 or GRMZM2G302778 or GRMZM2G448927 or GRMZM2G121115 or GRMZM2G139977 or GRMZM2G121115 or GRMZM2G470556 or GRMZM2G121115 or GRMZM5G807064 or GRMZM2G121115 or GRMZM2G004161 or GRMZM2G121115 or GRMZM2G069886 or GRMZM2G121115 or GRMZM2G335438 or GRMZM2G121115 or GRMZM5G851405 or GRMZM2G121115 or GRMZM2G140288 or GRMZM2G121115 or GRMZM2G365053 or GRMZM2G121115 or GRMZM2G044126 or GRMZM2G121115 or GRMZM2G400092 or GRMZM2G121115 or GRMZM2G448927 or GRMZM2G139977 or GRMZM2G470556 or GRMZM2G139977 or GRMZM5G807064 or GRMZM2G139977 or GRMZM2G004161 or GRMZM2G139977 or GRMZM2G069886 or GRMZM2G139977 or GRMZM2G335438 or GRMZM2G139977 or GRMZM5G851405 or GRMZM2G139977 or GRMZM2G140288 or GRMZM2G139977 or GRMZM2G365053 or GRMZM2G139977 or GRMZM2G044126 or GRMZM2G139977 or GRMZM2G400092 or GRMZM2G139977 or GRMZM2G448927 or GRMZM2G470556 or GRMZM5G807064 or GRMZM2G470556 or GRMZM2G004161 or GRMZM2G470556 or GRMZM2G069886 or GRMZM2G470556 or GRMZM2G335438 or GRMZM2G470556 or GRMZM5G851405 or GRMZM2G470556 or GRMZM2G140288 or GRMZM2G470556 or GRMZM2G365053 or GRMZM2G470556 or GRMZM2G044126 or GRMZM2G470556 or GRMZM2G400092 or GRMZM2G470556 or GRMZM2G448927 or GRMZM5G807064 or GRMZM2G004161 or GRMZM5G807064 or GRMZM2G069886 or GRMZM5G807064 or GRMZM2G335438 or GRMZM5G807064 or GRMZM5G851405 or GRMZM5G807064 or GRMZM2G140288 or GRMZM5G807064 or GRMZM2G365053 or GRMZM5G807064 or GRMZM2G044126 or GRMZM5G807064 or GRMZM2G400092 or GRMZM5G807064 or GRMZM2G448927 or GRMZM2G004161 or GRMZM2G069886 or GRMZM2G004161 or GRMZM2G335438 or GRMZM2G004161 or GRMZM5G851405 or GRMZM2G004161 or GRMZM2G140288 or GRMZM2G004161 or GRMZM2G365053 or GRMZM2G004161 or GRMZM2G044126 or GRMZM2G004161 or GRMZM2G400092 or GRMZM2G004161 or GRMZM2G448927 or GRMZM2G069886 or GRMZM2G335438 or GRMZM2G069886 or GRMZM5G851405 or GRMZM2G069886 or GRMZM2G140288 or GRMZM2G069886 or GRMZM2G365053 or GRMZM2G069886 or GRMZM2G044126 or GRMZM2G069886 or GRMZM2G400092 or GRMZM2G069886 or GRMZM2G448927 or GRMZM2G335438 or GRMZM5G851405 or GRMZM2G335438 or GRMZM2G140288 or GRMZM2G335438 or GRMZM2G365053 or GRMZM2G335438 or GRMZM2G044126 or GRMZM2G335438 or GRMZM2G400092 or GRMZM2G335438 or GRMZM2G448927 or GRMZM5G851405 or GRMZM2G140288 or GRMZM5G851405 or GRMZM2G365053 or GRMZM5G851405 or GRMZM2G044126 or GRMZM5G851405 or GRMZM2G400092 or GRMZM5G851405 or GRMZM2G448927 or GRMZM2G140288 or GRMZM2G365053 or GRMZM2G140288 or GRMZM2G044126 or GRMZM2G140288 or GRMZM2G400092 or GRMZM2G140288 or GRMZM2G448927 or GRMZM2G365053 or GRMZM2G044126 or GRMZM2G365053 or GRMZM2G400092 or GRMZM2G365053 or GRMZM2G448927 or GRMZM2G044126 or GRMZM2G400092 or GRMZM2G044126 or GRMZM2G448927 or GRMZM2G400092 or GRMZM2G448927

722. MR00092[c]
   Acetylated-Histones ⇌ N6-Acetyl-L-Lysine + Deacetylated-Histones  (cytosol)
   Genes: GRMZM2G081474 or GRMZM2G046824 or GRMZM2G081474 or GRMZM2G056539 or GRMZM2G081474 or GRMZM2G367886 or GRMZM2G081474 or GRMZM2G163572 or GRMZM2G081474 or hda108 or GRMZM2G081474 or hda101 or GRMZM2G081474 or hda102 or GRMZM2G046824 or GRMZM2G056539 or GRMZM2G046824 or GRMZM2G367886 or GRMZM2G046824 or GRMZM2G163572 or GRMZM2G046824 or hda108 or GRMZM2G046824 or hda101 or GRMZM2G046824 or hda102 or GRMZM2G056539 or GRMZM2G367886 or GRMZM2G056539 or GRMZM2G163572 or GRMZM2G056539 or hda108 or GRMZM2G056539 or hda101 or GRMZM2G056539 or hda102 or GRMZM2G367886 or GRMZM2G163572 or GRMZM2G367886 or hda108 or GRMZM2G367886 or hda101 or GRMZM2G367886 or hda102 or GRMZM2G163572 or hda108 or GRMZM2G163572 or hda101 or GRMZM2G163572 or hda102 or hda108 or hda101 or hda108 or hda102 or hda101 or hda102

723. MR00176[p]
   (9Z,11E)-(13S)-13-Hydroperoxyoctadeca-9,11-Dienoic Acid → Hexanal + 12-Oxo-9(Z)-Dodecenoic Acid  (compartment p)

724. MR00176[q]
   (9Z,11E)-(13S)-13-Hydroperoxyoctadeca-9,11-Dienoic Acid → Hexanal + 12-Oxo-9(Z)-Dodecenoic Acid  (q)